Cardiolipin Biosynthesis CL(22:5(7Z,10Z,13Z,16Z,19Z)/16:1(9Z)/22:5(7Z,10Z,13Z,16Z,19Z)/18:2(9Z,12Z)) (SMP0095526, PW096547)

Organism: Rattus norvegicus
Category: Metabolic

Summary:
Cardiolipin (CL) is an important component of the inner mitochondrial membrane where it constitutes about 20% of the total lipid composition. It is essential for the optimal function of numerous enzymes that are involved in mitochondrial energy metabolism (Wikipedia). Cardiolipin biosynthesis occurs mainly in the mitochondria, but there also exists an alternative synthesis route for CDP-diacylglycerol that takes place in the endoplasmic reticulum. This second route may supplement this pathway. All membrane-localized enzymes are coloured dark green in the image. First, dihydroxyacetone phosphate (or glycerone phosphate) from glycolysis is used by the cytosolic enzyme glycerol-3-phosphate dehydrogenase [NAD(+)] to synthesize sn-glycerol 3-phosphate. Second, the mitochondrial outer membrane enzyme glycerol-3-phosphate acyltransferase esterifies an acyl-group to the sn-1 position of sn-glycerol 3-phosphate to form 1-acyl-sn-glycerol 3-phosphate (lysophosphatidic acid or LPA). Third, the enzyme 1-acyl-sn-glycerol-3-phosphate acyltransferase converts LPA into phosphatidic acid (PA or 1,2-diacyl-sn-glycerol 3-phosphate) by esterifying an acyl-group to the sn-2 position of the glycerol backbone. PA is then transferred to the inner mitochondrial membrane to continue cardiolipin synthesis. Fourth, magnesium-dependent phosphatidate cytidylyltransferase catalyzes the conversion of PA into CDP-diacylglycerol. Fifth, CDP-diacylglycerol--glycerol-3-phosphate 3-phosphatidyltransferase synthesizes phosphatidylglycerophosphate (PGP). Sixth, phosphatidylglycerophosphatase and protein-tyrosine phosphatase dephosphorylates PGP to form phosphatidylglycerol (PG). Last, cardiolipin synthase catalyzes the synthesis of cardiolipin by transferring a phosphatidyl group from a second CDP-diacylglycerol to PG. It requires a divalent metal cation cofactor.

Proteins:
Phosphatidate cytidylyltransferase (Cds2, G3V8W2); Phosphatidylglycerophosphatase and protein-tyrosine phosphatase 1 (Ptpmt1, G3V7B6); CDP-diacylglycerol--glycerol-3-phosphate 3-phosphatidyltransferase (Pgs1, D4A5W8); Cardiolipin synthase (CMP-forming) (Crls1, Q5U2V5); Glycerol-3-phosphate dehydrogenase [NAD(+)] (Gpd1l, D3ZAP9); Glycerol-3-phosphate acyltransferase 2, mitochondrial (Gpat2, D3ZI76); 1-acylglycerol-3-phosphate O-acyltransferase 1

Metabolites:
CDP-DG(22:5(7Z,10Z,13Z,16Z,19Z)/16:1(9Z)); CDP-DG(22:5(7Z,10Z,13Z,16Z,19Z)/18:2(9Z,12Z)); CL(22:5(7Z,10Z,13Z,16Z,19Z)/16:1(9Z)/22:5(7Z,10Z,13Z,16Z,19Z)/18:2(9Z,12Z)); Clupanodonoyl-CoA; Coenzyme A; Cytidine monophosphate; Cytidine triphosphate; Dihydroxyacetone phosphate; Glycerol 3-phosphate; Hydrogen Ion; LPA(22:5(7Z,10Z,13Z,16Z,19Z)/0:0); NAD; NADH; PA(22:5(7Z,10Z,13Z,16Z,19Z)/16:1(9Z)); PG(22:5(7Z,10Z,13Z,16Z,19Z)/16:1(9Z)); PGP(22:5(7Z,10Z,13Z,16Z,19Z)/16:1(9Z)); Palmitoleyl-CoA; Phosphate; Pyrophosphate; Water

Reactions:
1. NADH + Dihydroxyacetone phosphate + Hydrogen Ion => NAD + Glycerol 3-phosphate; catalyst: Glycerol-3-phosphate dehydrogenase [NAD(+)], cytoplasmic (Gpd1l)
2. Clupanodonoyl-CoA + Glycerol 3-phosphate => Coenzyme A + LPA(22:5(7Z,10Z,13Z,16Z,19Z)/0:0); catalyst: Glycerol-3-phosphate acyltransferase 2, mitochondrial (Gpat2)
3. LPA(22:5(7Z,10Z,13Z,16Z,19Z)/0:0) + Palmitoleyl-CoA => Coenzyme A + PA(22:5(7Z,10Z,13Z,16Z,19Z)/16:1(9Z)); catalyst: 1-acylglycerol-3-phosphate O-acyltransferase 1
4. Transport: PA(22:5(7Z,10Z,13Z,16Z,19Z)/16:1(9Z)) [Mitochondrial Outer Membrane] => PA(22:5(7Z,10Z,13Z,16Z,19Z)/16:1(9Z)) [Mitochondrial Inner Membrane]
5. Cytidine triphosphate + PA(22:5(7Z,10Z,13Z,16Z,19Z)/16:1(9Z)) => Pyrophosphate + CDP-DG(22:5(7Z,10Z,13Z,16Z,19Z)/16:1(9Z)); catalyst: Phosphatidate cytidylyltransferase (Cds2); EC 2.7.7.41
6. Glycerol 3-phosphate + CDP-DG(22:5(7Z,10Z,13Z,16Z,19Z)/16:1(9Z)) => Cytidine monophosphate + PGP(22:5(7Z,10Z,13Z,16Z,19Z)/16:1(9Z)); catalyst: CDP-diacylglycerol--glycerol-3-phosphate 3-phosphatidyltransferase (Pgs1); EC 2.7.8.5
7. Water + PGP(22:5(7Z,10Z,13Z,16Z,19Z)/16:1(9Z)) => PG(22:5(7Z,10Z,13Z,16Z,19Z)/16:1(9Z)) + Phosphate; catalyst: Phosphatidylglycerophosphatase and protein-tyrosine phosphatase 1 (Ptpmt1)
8. CDP-DG(22:5(7Z,10Z,13Z,16Z,19Z)/18:2(9Z,12Z)) + PG(22:5(7Z,10Z,13Z,16Z,19Z)/16:1(9Z)) => Cytidine monophosphate + CL(22:5(7Z,10Z,13Z,16Z,19Z)/16:1(9Z)/22:5(7Z,10Z,13Z,16Z,19Z)/18:2(9Z,12Z)); catalyst: Cardiolipin synthase (CMP-forming) (Crls1)

Linked pathways:
Glycolysis via Dihydroxyacetone phosphate